Cardiolipin Biosynthesis CL(i-12:0/i-24:0/a-15:0/i-13:0)[rac] (PW623034)

Organism: Bos taurus
Category: Metabolic
Propagated by homology from PW519692

Summary
Cardiolipin (CL) is an important component of the inner mitochondrial membrane where it constitutes about 20% of the total lipid composition. It is essential for the optimal function of numerous enzymes that are involved in mitochondrial energy metabolism (Wikipedia). Cardiolipin biosynthesis occurs mainly in the mitochondria, but there also exists an alternative synthesis route for CDP-diacylglycerol that takes place in the endoplasmic reticulum. This second route may supplement this pathway. All membrane-localized enzymes are coloured dark green in the image. First, dihydroxyacetone phosphate (or glycerone phosphate) from glycolysis is used by the cytosolic enzyme glycerol-3-phosphate dehydrogenase [NAD(+)] to synthesize sn-glycerol 3-phosphate. Second, the mitochondrial outer membrane enzyme glycerol-3-phosphate acyltransferase esterifies an acyl-group to the sn-1 position of sn-glycerol 3-phosphate to form 1-acyl-sn-glycerol 3-phosphate (lysophosphatidic acid or LPA). Third, the enzyme 1-acyl-sn-glycerol-3-phosphate acyltransferase converts LPA into phosphatidic acid (PA or 1,2-diacyl-sn-glycerol 3-phosphate) by esterifying an acyl-group to the sn-2 position of the glycerol backbone. PA is then transferred to the inner mitochondrial membrane to continue cardiolipin synthesis. Fourth, magnesium-dependent phosphatidate cytidylyltransferase catalyzes the conversion of PA into CDP-diacylglycerol. Fifth, CDP-diacylglycerol--glycerol-3-phosphate 3-phosphatidyltransferase synthesizes phosphatidylglycerophosphate (PGP). Sixth, phosphatidylglycerophosphatase and protein-tyrosine phosphatase dephosphorylates PGP to form phosphatidylglycerol (PG). Last, cardiolipin synthase catalyzes the synthesis of cardiolipin by transferring a phosphatidyl group from a second CDP-diacylglycerol to PG. It requires a divalent metal cation cofactor.

Reactions among these elements
1. Dihydroxyacetone phosphate + NADH => Glycerol 3-phosphate + NAD; enzyme: Glycerol-3-phosphate dehydrogenase [NAD(+)], cytoplasmic (GPD1)
2. Isododecanoyl-CoA + Glycerol 3-phosphate => Coenzyme A + LysoPA(i-12:0/0:0); enzyme: Glycerol-3-phosphate acyltransferase
3. LysoPA(i-12:0/0:0) + Isotetracosanoyl-CoA => PA(i-12:0/i-24:0) + Coenzyme A; enzyme: 1-Acyl-sn-glycerol-3-phosphate acyltransferase epsilon
4. Cytidine triphosphate + PA(i-12:0/i-24:0) => Pyrophosphate + CDP-DG(i-12:0/i-24:0); enzyme: Phosphatidate cytidylyltransferase 2
5. CDP-DG(i-12:0/i-24:0) + Glycerol 3-phosphate => PGP(i-12:0/i-24:0) + Cytidine monophosphate; enzyme: CDP-diacylglycerol--glycerol-3-phosphate 3-phosphatidyltransferase, mitochondrial

Proteins
Glycerol-3-phosphate dehydrogenase [NAD(+)], cytoplasmic (GPD1, Q5EA88); Glycerol-3-phosphate dehydrogenase [NAD(+)], cytoplasmic (GPD1, Q2HJE6); Phosphatidate cytidylyltransferase 2 (CDS2, A0JNC1); CDP-diacylglycerol--glycerol-3-phosphate 3-phosphatidyltransferase, mitochondrial (PGS1, Q2KJ28); Glycerol-3-phosphate acyltransferase; 1-Acyl-sn-glycerol-3-phosphate acyltransferase epsilon; Phosphatidylglycerophosphatase and protein-tyrosine phosphatase 1; Cardiolipin synthase

Genes in the diagram
GPAM, AGPAT4, PTPMT1, CRLS1

Metabolites
CDP-DG(a-15:0/i-13:0); CDP-DG(i-12:0/i-24:0); Coenzyme A; Cytidine monophosphate; Cytidine triphosphate; Dihydroxyacetone phosphate; Glycerol 3-phosphate; Hydrogen Ion; Isododecanoyl-CoA; Isotetracosanoyl-CoA; LysoPA(i-12:0/0:0); NAD; NADH; PA(i-12:0/i-24:0); PG(16:0/16:0); PGP(i-12:0/i-24:0); Phosphate; Pyrophosphate; Water